bin52.mdl (vicru93/Community-scale-metabolic-modelling-in-AD): D-Arginine and D-ornithine metabolism
Organism: an organism or community that the file does not name
3 reactions.
The model file names no subsystems; reactions are grouped by the subsystem or pathway that their identifiers have in BiGG, VMH, KEGG or MetaCyc, so a group may be only a fragment of its pathway.

- 2-Amino-4-oxopentanoate + NADH + NH3 + H+ -> H2O + NAD + 2,4-Diaminopentanoate in the cytosol. D-threo-2,4-diaminopentanoate:NAD+ oxidoreductase (deaminating) (EC 1.4.1.12), no gene assigned.
- 2,4-Diaminopentanoate -> D-Ornithine in the cytosol. D-Ornithine 4,5-aminomutase (EC 5.4.3.5), no gene assigned.
- D-Ornithine -> Ornithine in the cytosol. ornithine racemase (EC 5.1.1.12, 5.1.1.10, 5.1.1.9), no gene assigned.